AGORA2 Streptococcus mitis bv 2 str F0392: Purine synthesis
Organism: Streptococcus mitis bv 2 str F0392
11 reactions and 11 genes.

- N6-(1,2-Dicarboxyethyl)-AMP ⇌ AMP + Fumarate in the cytosol. adenylsuccinate lyase (EC 4.3.2.2), encoded by (HMPREF9178_RS08275 or WP_000567245.1) or (HMPREF9178_RS08275 or WP_000567245.1). Rhea 16856; KEGG R01083; MetaNetX MNXR95493.
- (S)-2-[5-Amino-1-(5-phospho-D-ribosyl)imidazole-4-carboxamido]succinate ⇌ 5-Amino-1-(5-Phospho-D-ribosyl)imidazole-4-carboxamide + Fumarate in the cytosol. adenylosuccinate lyase (EC 4.3.2.2), encoded by (HMPREF9178_RS08275 or WP_000567245.1) or (WP_000567245.1 or HMPREF9178_RS08275). MetaNetX MNXR95494.
- 10-Formyltetrahydrofolate + 5-Amino-1-(5-Phospho-D-ribosyl)imidazole-4-carboxamide ⇌ 5-Formamido-1-(5-phospho-D-ribosyl)imidazole-4-carboxamide + 5,6,7,8-Tetrahydrofolate in the cytosol. Phosphoribosylaminoimidazolecarboxamide Formyltransferase (EC 2.1.2.3), encoded by 768726.4.1156_12.peg. Rhea 22195; KEGG R04560; MetaNetX MNXR95639.
- H2O + IMP ⇌ 5-Formamido-1-(5-phospho-D-ribosyl)imidazole-4-carboxamide in the cytosol. IMP Cyclohydrolase (EC 2.1.2.3, 3.5.4.10), encoded by 768726.4.1156_12.peg. Rhea 18448; KEGG R01127; MetaNetX MNXR100783.
- L-glutamine + H2O + 5-Phospho-alpha-D-ribose 1-diphosphate → L-glutamate + Diphosphate + 5-Phospho-beta-D-ribosylamine in the cytosol. Glutamine Phosphoribosyldiphosphate Amidotransferase (EC 2.4.2.14), encoded by 768726.4.1159.peg. Rhea 14908; KEGG R01072; MetaNetX MNXR100287.
- ATP + Glycine + 5-Phospho-beta-D-ribosylamine → ADP + N1-(5-Phospho-D-ribosyl)glycinamide + H+ + phosphate in the cytosol. phosphoribosylglycinamide synthetase (EC 6.3.4.13), encoded by 768726.4.1155.peg. MetaNetX MNXR69784.
- 10-Formyltetrahydrofolate + N1-(5-Phospho-D-ribosyl)glycinamide → N2-Formyl-N1-(5-phospho-D-ribosyl)glycinamide + H+ + 5,6,7,8-Tetrahydrofolate in the cytosol. phosphoribosylglycinamide formyltransferase, irreversible (EC 2.1.2.2), encoded by 768726.4.1157_3.peg. MetaNetX MNXR2551.
- ATP + N2-Formyl-N1-(5-phospho-D-ribosyl)glycinamide + L-glutamine + H2O → ADP + 2-(Formamido)-N1-(5-phospho-D-ribosyl)acetamidine + L-glutamate + H+ + phosphate in the cytosol. Phosphoribosylformylglycinamidine Synthase (EC 6.3.5.3), encoded by 768726.4.1160_5_6.peg or 768726.4.1160_5_6.peg. MetaNetX MNXR103165.
- ATP + 2-(Formamido)-N1-(5-phospho-D-ribosyl)acetamidine → ADP + 5-amino-1-(5-phospho-D-ribosyl)imidazole + 2 H+ + phosphate in the cytosol. phosphoribosylaminoimidazole synthase (EC 6.3.3.1), encoded by 768726.4.1158_8.peg. MetaNetX MNXR103157.
- 5-amino-1-(5-phospho-D-ribosyl)imidazole + ATP + Bicarbonate → 5-amino-1-(5-phospho-D-ribosyl)imidazole-4-carboxylate + ADP + H+ + phosphate in the cytosol. Phosphoribosylaminoimidazole carboxylase (EC 4.1.1.21), encoded by 768726.4.1153_9.peg or 768726.4.1154_22.peg. MetaNetX MNXR79878.
- 5-amino-1-(5-phospho-D-ribosyl)imidazole-4-carboxylate + L-aspartate + ATP → (S)-2-[5-Amino-1-(5-phospho-D-ribosyl)imidazole-4-carboxamido]succinate + ADP + H+ + phosphate in the cytosol. phosphoribosylaminoimidazolesuccinocarboxamide synthase (EC 6.3.2.6), encoded by 768726.4.1161_10.peg. MetaNetX MNXR103158.

Genes: HMPREF9178_RS08275, WP_000567245.1, 768726.4.1156_12.peg, 768726.4.1153_9.peg, 768726.4.1154_22.peg, 768726.4.1157_3.peg, 768726.4.1159.peg, 768726.4.1155.peg, 768726.4.1158_8.peg, 768726.4.1161_10.peg, 768726.4.1160_5_6.peg